Path2Models BMID000000141881: Benzoate degradation
Organism: Brucella abortus biovar 1 (strain 9-941)
18 reactions and 35 genes.
The model assigns no subsystems; reactions are grouped by the KEGG pathway of their KEGG reaction, so a group may be only a fragment of its pathway. Arrows are two-way because the pipeline did not curate directions.

1. Acetyl-CoA:acetyl-CoA C-acetyltransferase (MNXR341_i), EC 2.3.1.16, 2.3.1.9
   CoA + acetoacetyl-CoA(4-) <-> 2 acetyl-CoA(4-)  (intracellular)
   Genes: BruAb1_1756 or BruAb2_0438 or BruAb2_0774

2. acetaldehyde:NAD+ oxidoreductase (CoA-acetylating) (MNXR353_i), EC 1.2.1.10
   H(+) + NADH(2-) + acetyl-CoA(4-) <-> CoA + acetaldehyde + NAD(+)  (intracellular)
   Genes: MetaCyc_GJC2_2534_MONOMER or MetaCyc_GJC2_2767_MONOMER or MetaCyc_GJC2_3019_MONOMER or MetaCyc_GJC2_3172_MONOMER or MetaCyc_GJC2_3218_MONOMER or MetaCyc_GJC2_3238_MONOMER or MetaCyc_GJC2_3321_MONOMER or MetaCyc_GJC2_3336_MONOMER or MetaCyc_GJC2_208_MONOMER

3. 4-hydroxy-2-oxopentanoate pyruvate-lyase (acetaldehyde-forming) (MNXR2997_i), EC 4.1.3.39
   pyruvate + acetaldehyde <-> 4-hydroxy-2-oxopentanoate  (intracellular)
   Genes: MetaCyc_GJC2_3322_MONOMER

4. R02601 (MNXR3976_i), EC 4.2.1.-, 4.2.1.80
   H2O + 2-Hydroxy-2,4-pentadienoate <-> 4-hydroxy-2-oxopentanoate  (intracellular)
   Genes: MetaCyc_GJC2_3323_MONOMER

5. benzene,NADH:oxygene 1,2-oxidoreductase (MNXR7517_i), EC 1.14.12.3
   H(+) + NADH(2-) + benzene + dioxygen <-> cis-1,2-dihydrobenzene-1,2-diol + NAD(+)  (intracellular)
   Genes: BruAb2_0502

6. 2-Hydroxymuconate semialdehyde:NAD+ 6-oxidoreductase (MNXR55632_i), EC 1.2.1.-, 1.2.1.32, 1.2.1.85
   2-Hydroxymuconate semialdehyde + H2O + NAD(+) <-> H(+) + NADH(2-) + (3E)-2-oxohex-3-enedioate  (intracellular)
   Genes: MetaCyc_GJC2_3326_MONOMER

7. 2,3-dihydroxybenzenesulfonate 2,3-dioxygenase (MNXR60518_i), EC 1.13.11.2
   H2O + 2,3-dihydroxybenzenesulfonate + dioxygen <-> 2 H(+) + (3E)-2-oxohex-3-enedioate + HSO(3)(-)  (intracellular)
   Genes: BruAb2_1096

8. 4-Oxalocrotonate carboxy-lyase (MNXR59375_i), EC 4.1.1.77
   H(+) + (3E)-2-oxohex-3-enedioate <-> CO(2) + 2-Hydroxy-2,4-pentadienoate  (intracellular)
   Genes: MetaCyc_GJC2_3323_MONOMER

9. 4-Carboxymuconolactone carboxy-lyase (MNXR228_i), EC 4.1.1.44
   H(+) + 2-(carboxylatomethyl)-5-oxo-2,5-dihydro-2-furoate(2-) <-> CO(2) + 5-oxo-4,5-dihydro-2-furylacetate  (intracellular)
   Genes: BruAb2_0582 or MetaCyc_GJC2_2794_MONOMER

10. 4-carboxymethylbut-3-en-4-olide enol-lactonohydrolase (MNXR4008_i), EC 3.1.1.24
   H2O + 5-oxo-4,5-dihydro-2-furylacetate <-> H(+) + 3-oxoadipate  (intracellular)
   Genes: BruAb2_0583 or MetaCyc_GJC2_2795_MONOMER

11. Succinyl-CoA:3-oxoadipate CoA-transferase (MNXR184_i), EC 2.8.3.6
   3-oxoadipate + succinyl-CoA(5-) <-> 3-oxoadipyl-CoA(5-) + succinate(2-)  (intracellular)
   Genes: BruAb2_0588 or BruAb2_0589

12. 3-oxoadipate:NADP+ oxidoreductase (MNXR7242_i), EC 1.3.1.32
   H(+) + maleylacetate + NADPH <-> NADP(+) + 3-oxoadipate  (intracellular)
   Genes: MetaCyc_GJC2_3336_MONOMER

13. (S)-3-Hydroxybutanoyl-CoA:NADP+ oxidoreductase (MNXR5688_i), EC 1.1.1.157, 1.1.1.35
   H(+) + acetoacetyl-CoA(4-) + NADPH <-> (S)-3-hydroxybutanoyl-CoA(4-) + NADP(+)  (intracellular)
   Genes: BruAb1_1945 or BruAb2_1026 or BruAb2_0439

14. (S)-3-Hydroxybutanoyl-CoA hydro-lyase (MNXR1863_i), EC 4.2.1.-, 4.2.1.116, 4.2.1.17, 4.2.1.55
   H2O + crotonoyl-CoA(4-) <-> (S)-3-hydroxybutanoyl-CoA(4-)  (intracellular)
   Genes: BruAb1_2157 or BruAb2_0439 or MetaCyc_GJC2_2071_MONOMER

15. Glutaconyl-1-CoA carboxy-lyase (MNXR8533_i), EC 1.3.8.6, 4.1.1.70
   H(+) + trans-glutaconyl-CoA <-> CO(2) + crotonoyl-CoA(4-)  (intracellular)
   Genes: MetaCyc_GJC2_1113_MONOMER

16. Protocatechuate:oxygen 3,4-oxidoreductase (decyclizing) (MNXR4119_i), EC 1.13.11.3
   2 H(+) + 3-carboxy-cis,cis-muconate(3-) <-> 3,4-dihydroxybenzoate + dioxygen  (intracellular)
   Genes: BruAb2_0580 or BruAb2_0581 or MetaCyc_GJC2_2792_MONOMER or MetaCyc_GJC2_2793_MONOMER

17. Catechol:oxygen 2,3-oxidoreductase (decyclizing) (MNXR55134_i), EC 1.13.11.2
   H(+) + 2-Hydroxymuconate semialdehyde <-> H(+) + catechol + dioxygen  (intracellular)
   Genes: BruAb2_1096

18. 2-Carboxy-2,5-dihydro-5-oxofuran-2-acetate lyase (decyclizing) (MNXR3655_i), EC 5.5.1.2
   H(+) + 3-carboxy-cis,cis-muconate(3-) <-> 2-(carboxylatomethyl)-5-oxo-2,5-dihydro-2-furoate(2-)  (intracellular)
   Genes: BruAb2_0579 or MetaCyc_GJC2_2791_MONOMER